1196166.3 (emmamglass/PATHGENN): Benzoate degradation
Organism: Listeria monocytogenes serotype 1/2a str. 10-0813
7 reactions and 11 genes.
The model file names no subsystems; reactions are grouped by the subsystem or pathway that their identifiers have in BiGG, VMH, KEGG or MetaCyc, so a group may be only a fragment of its pathway.
The model names genes by KEGG entries, such as psin:CAK95_14285. These are probably homologs, not this organism's own genes.

- 2,3-Dihydroxybenzoate + H+ => CO2 + Catechol in the cytosol. 2,3-Dihydroxybenzoate carboxy-lyase (EC 4.1.1.46), encoded by psin:CAK95_14285.
- O2 + Catechol => 2-Hydroxymuconic semialdehyde + H+ in the cytosol. Catechol:oxygen 2,3-oxidoreductase(decyclizing) (EC 1.13.11.2), encoded by lmt:LMRG_00333.
- 3-Sulfocatechol + H2O + O2 => Sulfite + 2-Hydroxymuconate + 2 H+ in the cytosol. 2,3-dihydroxybenzenesulfonate 2,3-dioxygenase (EC 1.13.11.2), encoded by lmt:LMRG_00333.
- 2-Hydroxymuconate <=> 4-Oxalocrotonate in the cytosol. 4-oxalocrotonate tautomerase (EC 5.3.2.-, 5.3.2.6), encoded by lmo:lmo2564.
- 4-Carboxymuconolactone + H+ => 3-oxoadipate-enol-lactone + CO2 in the cytosol. 4-Carboxymuconolactone carboxy-lyase (EC 4.1.1.44), encoded by bss:BSUW23_13035 or rsc:RCFBP_11121 or mme:Marme_0104 or dti:Desti_1528.
- 3-oxoadipate-enol-lactone + H2O <=> 3-Oxoadipate + H+ in the cytosol. 4-Carboxymethylbut-3-en-4-olide enol-lactonohydrolase (EC 3.1.1.24), encoded by csg:Cylst_2467 or mfi:DSM1535_1881 or nsp:BMF81_04601.
- 2-Hydroxycyclohexane-1-carboxyl-CoA + NAD => 2-Oxocyclohexane-1-carbonyl-CoA + NADH + H+ in the cytosol. rxn03864 (EC 1.1.1.-), encoded by mll:B1R94_28025.